AGORA2 Enterococcus faecalis TX0312: Lysine metabolism
Organism: Enterococcus faecalis TX0312
11 reactions and 15 genes.

- N2-Acetyl-L-aminoadipyl-delta-phosphate + NADPH => N2-Acetyl-L-aminoadipate semialdehyde + NADP+ + phosphate in the cytosol. Lysine biosynthesis AAA pathway 2/AcetylCoA to Lysine, encoded by WP_002381968.1 or HMPREF9508_RS11980. MetaNetX MNXR22677.
- H2O + Lysopine + NADP+ <=> H+ + L-lysine + NADPH + Pyruvate in the cytosol. N2-(D-1-carboxylethyl)-L-lysine:NADP+ oxidoreductase (L-lysine-forming), encoded by HMPREF9508_RS08430 or WP_002356728.1 or WP_002355848.1 or HMPREF9508_RS15880.
- H+ + L-lysine => 1,5-Diaminopentane + CO2 in the cytosol. lysine decarboxylase (EC 4.1.1.18), no gene assigned. MetaNetX MNXR3346.
- L-Aspartate 4-semialdehyde + Pyruvate <=> 4-hydroxy-tetrahydrodipicolinate + H2O + H+ in the cytosol. 4-hydroxy-tetrahydrodipicolinate synthase, encoded by 749505.3.1723.peg or 749505.3.373.peg.
- 4-hydroxy-tetrahydrodipicolinate + H+ + NADH <=> H2O + NAD+ + 2,3,4,5-Tetrahydrodipicolinate in the cytosol. 4-hydroxy-tetrahydrodipicolinate reductase, encoded by 749505.3.2075.peg.
- L-glutamate + H2O + H+ + 2,3,4,5-Tetrahydrodipicolinate => LL-2,6-Diaminoheptanedioate + 2-Oxoglutarate in the cytosol. L,L-diaminopimelate aminotransferase (irreversible), encoded by 749505.3.1767.peg.
- LL-2,6-Diaminoheptanedioate <=> meso-2,6-Diaminoheptanedioate in the cytosol. diaminopimelate epimerase (EC 5.1.1.7), encoded by HMPREF9508_RS10000 or WP_002355347.1. MetaNetX MNXR1432.
- 2-Oxoglutarate + N6-Acetyl-LL-2,6-diaminoheptanedioate <=> N Acetyl L 2 amino 6 oxopimelate + L-glutamate in the cytosol. Acetyl-L,L-diaminopimelate aminotransferase (EC 2.6.1.-), encoded by 749505.3.1766.peg. MetaNetX MNXR36038.
- NAD+ + 2,3,4,5-Tetrahydrodipicolinate <=> 2,3-Dihydrodipicolinate + H+ + NADH in the cytosol. 2,3,4,5-Tetrahydrodipicolinate:NAD+ oxidoreductase, encoded by WP_002381057.1.
- 2,3-Dihydrodipicolinate + H+ + NADPH => NADP+ + 2,3,4,5-Tetrahydrodipicolinate in the cytosol. dihydrodipicolinate reductase (NADPH) (EC 1.3.1.26), encoded by WP_002381057.1. MetaNetX MNXR1556.
- H2O + N6-Acetyl-LL-2,6-diaminoheptanedioate => LL-2,6-Diaminoheptanedioate + Acetate in the cytosol. N-acetyl-L,L-diaminopimelate deacetylase irreversible, encoded by 749505.3.1333_17.peg.

Genes: 749505.3.1767.peg, 749505.3.2075.peg, 749505.3.1723.peg, 749505.3.373.peg, WP_002381968.1, HMPREF9508_RS11980, 749505.3.1766.peg, HMPREF9508_RS08430, WP_002356728.1, WP_002355848.1, HMPREF9508_RS15880, 749505.3.1333_17.peg, HMPREF9508_RS10000, WP_002355347.1, WP_002381057.1